Lactobacillus plantarum UCMA 3037 (Tjmoutinho/Lactobacillus): Carbon fixation in photosynthetic organisms
Organism: Lactiplantibacillus plantarum UCMA 3037
4 reactions and 6 genes.
The model file names no subsystems; reactions are grouped by the subsystem or pathway that their identifiers have in BiGG, VMH, KEGG or MetaCyc, so a group may be only a fragment of its pathway.

- Sedoheptulose 1,7-bisphosphate ⇌ Glycerone-phosphate + D-Erythrose4-phosphate in the cytosol. Sedoheptulose 1,7-bisphosphate D-glyceraldehyde-3-phosphate-lyase (EC 4.1.2.-, 4.1.2.13), encoded by 1284223_._3_._peg_._2691.
- D-fructose-6-phosphate + Glyceraldehyde3-phosphate ⇌ D-Xylulose5-phosphate + D-Erythrose4-phosphate in the cytosol. D-Fructose 6-phosphate:D-glyceraldehyde-3-phosphate glycolaldehyde transferase (EC 2.2.1.1), encoded by 1284223_._3_._peg_._1208 or 1284223_._3_._peg_._2331.
- H2O + Sedoheptulose 1,7-bisphosphate → Phosphate + Sedoheptulose7-phosphate in the cytosol. Sedoheptulose 1,7-bisphosphate 1-phosphohydrolase (EC 3.1.3.11, 3.1.3.37), encoded by 1284223_._3_._peg_._2950.
- Phosphate + D-fructose-6-phosphate → H2O + Acetylphosphate + D-Erythrose4-phosphate in the cytosol. D-fructose-6-phosphate D-erythrose-4-phosphate-lyase (adding phosphate; acetyl-phosphate-forming) (EC 4.1.2.22), encoded by 1284223_._3_._peg_._1826 or 1284223_._3_._peg_._2343.